Path2Models BMID000000142622: Lysine biosynthesis
Organism: Mycobacterium tuberculosis RGTB423
11 reactions and 9 genes.
The model assigns no subsystems; reactions are grouped by the KEGG pathway of their KEGG reaction, so a group may be only a fragment of its pathway. Arrows are two-way because the pipeline did not curate directions.

- ATP + L-aspartate(1-) <-> 4-phosphonato-L-aspartic acid(2-) + ADP in the intracellular. ATP:L-aspartate 4-phosphotransferase (EC 2.7.2.4), encoded by MRGA423_23385.
- H(+) + 4-phosphonato-L-aspartic acid(2-) + NADPH <-> L-aspartate 4-semialdehyde + NADP(+) + phosphate in the intracellular. L-Aspartate-4-semialdehyde:NADP+ oxidoreductase (phosphorylating) (EC 1.2.1.11), encoded by MRGA423_23380.
- H(+) + NADH(2-) + L-aspartate 4-semialdehyde <-> L-homoserine zwitterion + NAD(+) in the intracellular. L-Homoserine:NAD+ oxidoreductase (EC 1.1.1.3), encoded by MRGA423_08095.
- H(+) + L-aspartate 4-semialdehyde + NADPH <-> L-homoserine zwitterion + NADP(+) in the intracellular. L-homoserine:NADP+ oxidoreductase (EC 1.1.1.3), encoded by MRGA423_08095.
- H(+) + NADPH + (S)-2,3-dihydrodipicolinate <-> (S)-2,3,4,5-tetrahydrodipicolinate(2-) + NADP(+) in the intracellular. 2,3,4,5-Tetrahydrodipicolinate:NADP+ oxidoreductase (EC 1.3.1.26), encoded by MRGA423_17195.
- H(+) + NADH(2-) + (S)-2,3-dihydrodipicolinate <-> (S)-2,3,4,5-tetrahydrodipicolinate(2-) + NAD(+) in the intracellular. 2,3,4,5-Tetrahydrodipicolinate:NAD+ oxidoreductase (EC 1.3.1.26), encoded by MRGA423_17195.
- pyruvate + L-aspartate 4-semialdehyde <-> H(+) + H2O + (4S)-4-hydroxy-2,3,4,5-tetrahydro-(2S)-dipicolinate in the intracellular. L-aspartate-4-semialdehyde hydro-lyase [adding pyruvate and cyclizing; (2S,4S)-4-hydroxy-2,3,4,5-tetrahydrodipicolinate-forming] (EC 4.3.3.-, 4.3.3.7), encoded by MRGA423_17095.
- H(+) + UDP-N-acetylmuramoyl-L-alanyl-D-glutamyl-6-carboxy-L-lysyl-D-alanyl-D-alanine + ADP + phosphate <-> UDP-N-acetylmuramoyl-L-alanyl-D-gamma-glutamyl-meso-2,6-diaminoheptanedioate(4-) + ATP + D-alanyl-D-alanine in the intracellular. UDP-N-acetylmuramoyl-L-alanyl-D-glutamyl-meso-2,6-diaminoheptanedioate:D-alanyl-D-alanine ligase(ADP-forming) (EC 6.3.2.10, 6.3.2.15), encoded by MRGA423_13425.
- H(+) + UDP-N-acetylmuramoyl-L-alanyl-D-gamma-glutamyl-meso-2,6-diaminoheptanedioate(4-) + ADP + phosphate <-> ATP + meso-2,6-diaminopimelic acid dizwitterion + UDP-N-acetylmuramoyl-L-alanyl-D-glutamate(4-) in the intracellular. UDP-N-acetylmuramoyl-L-alanyl-D-glutamate:(L)-meso-2,6-diaminoheptanedioate gamma-ligase (ADP-forming) (EC 6.3.2.13), encoded by MRGA423_13430.
- (2S,6S)-2,6-diaminopimelic acid dizwitterion <-> meso-2,6-diaminopimelic acid dizwitterion in the intracellular. LL-2,6-Diaminoheptanedioate 2-epimerase (EC 5.1.1.7), encoded by MRGA423_16935.
- succinate(2-) + (2S,6S)-2,6-diaminopimelic acid dizwitterion <-> N-(3-carboxylatopropionyl)-LL-2,6-diaminopimelate(2-) + H2O in the intracellular. N-Succinyl-LL-2,6-diaminoheptanedioate amidohydrolase (EC 3.5.1.18), encoded by MRGA423_07500.